Reactions with no subsystem in an organism or community that the file does not name (part 10 of 18)
Subsystem of Automatically generated from KEGG database (SysBioChalmers/RAVEN), a genome-scale metabolic model of an organism or community that the file does not name. It holds 4192 reactions.

- NTP + Deoxycytidine <-> dCMP + NDP. NTP:deoxycitidine 5'-phosphotransferase (EC 2.7.1.74), no gene assigned. General reaction
- H2O + dCDP <-> Phosphate + dCMP. dCDP nucleotidohydrolase (EC 3.6.1.12), no gene assigned.
- 2 alpha,alpha'-Trehalose 6-mycolate <-> TRHL + alpha,alpha'-Trehalose 6,6'-bismycolate. alpha,alpha'-trehalose-6-mycolate:alpha,alpha'-trehalose-6-mycolate 6'-mycolyltransferase (EC 2.3.1.122), no gene assigned.
- Starch <-> TRHL. R09995, no gene assigned.
- TRHL + Long-chain acyl-CoA <-> CoA + C22061. long-chain-fatty acyl-CoA:alpha,alpha-trehalose 2-acyltransferase (EC 2.3.1.279), no gene assigned.
- C22061 + C22062 <-> CoA + C22063. mycolipenoyl-CoA:2-(long-chain-fatty acyl)-trehalose 3-mycolipenoyltransferase (EC 2.3.1.278), no gene assigned.
- H2O + Protodioscin <-> D-Glucose + (3beta,22R,25R)-22,26-dihydroxyfurost-5-en-3-yl alpha-L-rhamnopyranosyl-(1->2)-[alpha-L-rhamnopyranosyl-(1->4)]-beta-D-glucopyranoside. protodioscin glucohydrolase (EC 3.2.1.186), no gene assigned.
- H2O + Avenacoside B <-> D-Glucose + (22S,25S)-3beta-{beta-D-glucopyranosyl-(1->3)-beta-D-glucopyranosyl-(1->4)-[alpha-L-rhamnosyl-(1->2)]-glucopyranosyloxy}-22,25-epoxyfurost-5-en-26-ol. avenacoside B 26-beta-D-glucohydrolase (EC 3.2.1.188), no gene assigned.
- 3 H2O + Dioscin <-> D-Glucose + 2 L-Rhamnose + Diosgenin. 3-O-[alpha-L-Rha-(1->4)-[alpha-L-Rha-(1->2)]-beta-D-Glc]diosgenin hydrolase (diosgenin-forming) (EC 3.2.1.189), no gene assigned.
- C21186 <-> D-Glucose + C21187. 6-tuliposide-B D-glucose-lyase (tulipalin-B-forming) (EC 4.2.99.23), no gene assigned.
- H2O + Oleuropein <-> D-Glucose + C21786. oleuropein 2-beta-D-glucohydrolase (EC 3.2.1.206), no gene assigned.
- H2O + DIMBOA glucoside <-> D-Glucose + DIMBOA. (2R)-4-hydroxy-7-methoxy-3-oxo-3,4-dihydro-2H-1,4-benzoxazin-2-yl beta-D-glucopyranoside beta-D-glucosidase (EC 3.2.1.182), no gene assigned.
- H2O + DIBOA-glucoside <-> D-Glucose + DIBOA. (2R)-4-hydroxy-3-oxo-3,4-dihydro-2H-1,4-benzoxazin-2-yl beta-D-glucopyranoside beta-D-glucosidase (EC 3.2.1.182), no gene assigned.
- H2O + (2R)-2-(alpha-D-glucopyranosyloxy)-3-hydroxypropanoate <-> D-Glucose + Glycerate. 2-O-(alpha-D-glucopyranosyl)-D-glycerate D-glucohydrolase (EC 3.2.1.208), no gene assigned.
- H2O + 2-alpha-D-Glucosyl-D-glucose <-> D-Glucose + beta-D-Glucose. kojibiose glucohydrolase (configuration-inverting) (EC 3.2.1.216), no gene assigned.
- H2O + Deacetylipecoside <-> D-Glucose + C22882. deacetylipecoside glucohydrolase (EC 3.2.1.220), no gene assigned.
- H2O + C22883 <-> D-Glucose + C22884. 6-O-methyl-N-deacetylipecoside glucohydrolase (EC 3.2.1.220), no gene assigned.
- Sucrose + (Fru)1(*)2 [nucleus] <-> D-Glucose + G10497(n+1). sucrose:2,1-beta-D-fructan 1-beta-D-fructosyltransferase (EC 2.4.1.9), no gene assigned. With undefined stoichiometry reaction
- D-Glucose + G10499(n+1) <-> Sucrose + (Fru)1(*)2 [nucleus]. R06079 (EC 2.4.1.10), no gene assigned. With undefined stoichiometry reaction
- Sucrose + UDP-galactose <-> Planteose + UDP. UDP-galactose:sucrose 6F-alpha-D-galactosyltransferase (EC 2.4.1.167), no gene assigned.
- 2 Melitose <-> Sucrose + (Fruf)1(Gal)2(Glc)1. raffinose:raffinose alpha-D-galactosyltransferase (EC 2.4.1.166), no gene assigned.
- Sucrose <-> Palatinose. Sucrose glucosylmutase (EC 5.4.99.11), no gene assigned.
- FAD + Sucrose <-> FADH2 + 3-Ketosucrose. Sucrose:(acceptor) 3-oxidoreductase (EC 1.1.99.13), no gene assigned.
- H2O + G10499(n+m) <-> (Fru)1(*)2 [mitochondrion] + (Fru)1(*)2 [nucleus]. 2,6-beta-D-Fructan fructanohydrolase (EC 3.2.1.65), no gene assigned. With undefined stoichiometry reaction
- (Fru)1(*)2 [mitochondrion] + (Fru)1(*)2 [nucleus] <-> G10497(m-1) + G10497(n+1). 1,2-beta-D-fructan:1,2-beta-D-fructan 1F-beta-D-fructosyltransferase (EC 2.4.1.100), no gene assigned. With undefined stoichiometry reaction
- beta-D-Mannose <-> beta-D-Glucose. beta-D-mannopyranose 2-epimerase (EC 5.1.3.44), no gene assigned.
- H2O + Glucocerebroside <-> Ceramide + beta-D-Glucose. beta-D-glucosyl-N-acylsphingosine glycohydrolase (configuration-retaining) (EC 3.2.1.62), no gene assigned.
- H2O + Oligoglycosylglucosylceramide <-> Ceramide + Oligoglycosylglucose. oligoglycosylglucosylceramide glycohydrolase (EC 3.2.1.123), no gene assigned.
- H2O + (Glc)1(*)1(Cer)1 <-> Ceramide + Dextrin. R06157 (EC 3.2.1.123), no gene assigned.
- Ceramide + UDP-glucose <-> Glucocerebroside + UDP. UDPglucose:N-acylsphingosine D-glucosyltransferase (EC 2.4.1.80), no gene assigned.
- Glucocerebroside + UDP-galactose <-> LacCer + UDP. rxn02408 (EC 2.4.1.274), no gene assigned.
- LacCer + CMP-N-acetylneuraminate <-> GM3 + CMP. CMP-N-acetylneuraminate:lactosylceramide alpha-2,6-N-acetylneuraminyltransferase (EC 2.4.3.1), no gene assigned.
- Ceramide + UDP-galactose <-> UDP + Cerebroside. UDPgalactose:N-acylsphingosine D-galactosyltransferase (EC 2.4.1.47), no gene assigned.
- UDP-galactose + Cerebroside <-> Ga2-Cer + UDP. R06234 (EC 2.4.1.-), no gene assigned.
- H2O + 3'-LM1-NeuGc <-> Ceramide + nLc4. R06283 (EC 3.2.1.123), no gene assigned.
- H2O + Cerebroside <-> Ceramide + beta D-Galactose. beta-D-galactosyl-N-acylsphingosine glycohydrolase (configuration-retaining) (EC 3.2.1.62), no gene assigned.
- Amylose <-> Dextrin. R06186 (EC 2.4.1.18), no gene assigned.
- H2O + G10481(n+1) <-> beta-D-Glucose + Cellulose [nucleus]. 1,4-beta-D-Glucan glucohydrolase (EC 3.2.1.21), no gene assigned. With undefined stoichiometry reaction
- UDP-glucose + Cellulose [nucleus] <-> UDP + G10481(n+1). UDP-glucose:1,4-beta-D-glucan 4-beta-D-glucosyltransferase (EC 2.4.1.12), no gene assigned. With undefined stoichiometry reaction
- GDP + G10481(n+1) <-> GDP-glucose + Cellulose [nucleus]. GDP-glucose:1,4-beta-D-glucan 4-beta-D-glucosyltransferase (EC 2.4.1.29), no gene assigned. With undefined stoichiometry reaction
- H2O + G10481(n+2) <-> CELB + Cellulose [nucleus]. R06200 (EC 3.2.1.4, 3.2.1.91), no gene assigned. With undefined stoichiometry reaction
- ATP + CELB <-> (Glc)2(P)1 + ADP. R06176 (EC 2.7.1.85), no gene assigned.
- O2 + CELB <-> H2O2 + (Glc)1(Glc-1,5-lactone)1. R06244 (EC 1.1.99.18), no gene assigned.
- CELB <-> (Glc)1(Man)1. R06245 (EC 5.1.3.11), no gene assigned.
- H2O + alpha-Mannosylglycerate <-> D-Mannose + Glycerate. 2-O-(alpha-D-mannopyranosyl)-D-glycerate D-mannohydrolase (EC 3.2.1.170), no gene assigned.
- H2O + Dolichyl phosphate D-mannose <-> Dolichyl phosphate + D-Mannose. dolichyl-beta-D-mannosyl-phosphate dolichylphosphohydrolase (EC 3.1.4.49), no gene assigned.
- UDP-N-acetylglucosamine + Dolichyl phosphate <-> UMP + N-Acetyl-D-glucosaminyldiphosphodolichol. UDP-N-acetyl-D-glucosamine:dolichyl-phosphate N-acetyl-D-glucosamine phosphotransferase (EC 2.7.8.15), no gene assigned.
- UDP-N-acetylglucosamine + UDP-galactose <-> UMP + UDP-N-acetyl-6-(D-galactose-1-phospho)-D-glucosamine. UDP-alpha-D-galactose:UDP-N-acetyl-alpha-D-glucosamine galactose phosphotransferase (EC 2.7.8.18), no gene assigned.
- UDP-galactose + (2Z,6Z,10Z,14Z,18Z,22Z,26Z,30Z,34E,38E)-3,7,11,15,19,23,27,31,35,39,43-undecamethyltetratetraconta-2,6,10,14,18,22,26,30,34,38,42-undecaen-1-yl phosphate <-> UMP + alpha-D-Galactosyl-diphosphoundecaprenol. UDP-alpha-D-galactose:undecaprenyl-phosphate galactose phosphotransferase (EC 2.7.8.6), no gene assigned.
- H2O + UDP-sugar <-> UMP + beta-L-Aldose 1-phosphate. UDP-sugar sugarphosphohydrolase (EC 3.6.1.45), no gene assigned.
- UDP-glucose + Glycoprotein D-mannose <-> UMP + Glycoprotein 6-(D-glucose-1-phospho)-D-mannose. UDPglucose:glycoprotein-D-mannose glucosephosphotransferase (EC 2.7.8.19), no gene assigned.
- UDP-N-acetylglucosamine + Lysosomal-enzyme D-mannose <-> UMP + Lysosomal-enzyme N-acetyl-D-glucosaminyl-phospho-D-mannose. UDP-N-acetyl-D-glucosamine:lysosomal-enzyme N-acetylglucosaminephosphotransferase (EC 2.7.8.17), no gene assigned.
- UDP-N-acetylglucosamine + (2Z,6Z,10Z,14Z,18Z,22Z,26Z,30Z,34E,38E)-3,7,11,15,19,23,27,31,35,39,43-undecamethyltetratetraconta-2,6,10,14,18,22,26,30,34,38,42-undecaen-1-yl phosphate <-> UMP + Undecaprenyl diphospho N-acetyl-glucosamine. UDP-N-acetyl-D-glucosamine:undecaprenyl-phosphate N-acetyl-D-glucosamine phosphotransferase (EC 2.7.8.33), no gene assigned.
- UDP-glucose + (2Z,6Z,10Z,14Z,18Z,22Z,26Z,30Z,34E,38E)-3,7,11,15,19,23,27,31,35,39,43-undecamethyltetratetraconta-2,6,10,14,18,22,26,30,34,38,42-undecaen-1-yl phosphate <-> UMP + alpha-D-Glucopyranosyl-diphospho-ditrans,octacis-undecaprenol. UDP-glucose:ditrans,octacis-undecaprenyl-phosphate glucose phosphotransferase (EC 2.7.8.31), no gene assigned.
- UDP-xylose + 3-O-(alpha-D-mannopyranosyl)-alpha-D-mannopyranoside <-> UMP + 3-O-(6-O-alpha-D-Xylosylphospho-alpha-D-mannopyranosyl)-alpha-D-mannopyranose. UDP-D-xylose:3-O-alpha-D-mannopyranosyl-alpha-D-mannopyranose xylosylphosphotransferase (EC 2.7.8.32), no gene assigned.
- UDP-N-acetylglucosamine + Decaprenol phosphate <-> UMP + N-Acetyl-alpha-D-glucosaminyl-diphospho-trans,octacis-decaprenol. UDP-N-acetyl-alpha-D-glucosamine:trans,octacis-decaprenyl-phosphate N-acetylglucosaminephosphotransferase (EC 2.7.8.35), no gene assigned.
- UDP-2,4-Diacetamido-2,4,6-trideoxy-alpha-D-glucopyranose + (2Z,6Z,10Z,14Z,18Z,22Z,26Z,30E,34E,38E)-3,7,11,15,19,23,27,31,35,39,43-undecamethyltetratetraconta-2,6,10,14,18,22,26,30,34,38,42-undecaen-1-yl phosphate <-> UMP + 2,4-diacetamido-2,4,6-trideoxy-1-O-{[({[(2Z,6Z,10Z,14Z,18Z,22Z,26Z,30E,34E,38E)-3,7,11,15,19,23,27,31,35,39,43-undecamethyltetratetraconta-2,6,10,14,18,22,26,30,34,38,42-undecaen-1-yl]oxy}phosphinato)oxy]phosphinato}-alpha-D-glucopyranose. UDP-N,N'-diacetylbacillosamine:tritrans,heptacis-undecaprenyl-phosphate N,N'-diacetylbacillosamine transferase (EC 2.7.8.36), no gene assigned.
- UDP-N-acetyl-D-galactosamine + (2Z,6Z,10Z,14Z,18Z,22Z,26Z,30Z,34E,38E)-3,7,11,15,19,23,27,31,35,39,43-undecamethyltetratetraconta-2,6,10,14,18,22,26,30,34,38,42-undecaen-1-yl phosphate <-> UMP + 2-acetamido-2-deoxy-1-O-{[({[(2Z,6Z,10Z,14Z,18Z,22Z,26Z,30Z,34E,38E)-3,7,11,15,19,23,27,31,35,39,43-undecamethyltetratetraconta-2,6,10,14,18,22,26,30,34,38,42-undecaen-1-yl]oxy}phosphinato)oxy]phosphinato}-alpha-D-galactopyranose. UDP-N-acetyl-alpha-D-galactosamine:ditrans,octacis-undecaprenyl phosphate N-acetyl-D-galactosaminephosphotransferase (EC 2.7.8.40), no gene assigned.
- UDP-N-acetyl-D-galactosamine + 2-acetamido-2-deoxy-1-O-{[({[(2Z,6Z,10Z,14Z,18Z,22Z,26Z,30Z,34E,38E)-3,7,11,15,19,23,27,31,35,39,43-undecamethyltetratetraconta-2,6,10,14,18,22,26,30,34,38,42-undecaen-1-yl]oxy}phosphinato)oxy]phosphinato}-alpha-D-galactopyranose <-> UDP + 2-acetamido-3-O-(2-acetamido-2-deoxy-alpha-D-galactopyranosyl)-2-deoxy-1-O-{[({[(2Z,6Z,10Z,14Z,18Z,22Z,26Z,30Z,34E,38E)-3,7,11,15,19,23,27,31,35,39,43-undecamethyltetratetraconta-2,6,10,14,18,22,26,30,34,38,42-undecaen-1-yl]oxy}phosphinato)oxy]phosphinato}-alpha-D-galactopyranose. UDP-N-acetyl-alpha-D-galactosamine:N-acetyl-alpha-D-galactosaminyl-diphospho-ditrans,octacis-undecaprenol alpha-1,3-N-acetyl-D-galactosyltransferase (EC 2.4.1.306), no gene assigned.
- UDP-galactose + 2-acetamido-3-O-(2-acetamido-2-deoxy-alpha-D-galactopyranosyl)-2-deoxy-1-O-{[({[(2Z,6Z,10Z,14Z,18Z,22Z,26Z,30Z,34E,38E)-3,7,11,15,19,23,27,31,35,39,43-undecamethyltetratetraconta-2,6,10,14,18,22,26,30,34,38,42-undecaen-1-yl]oxy}phosphinato)oxy]phosphinato}-alpha-D-galactopyranose <-> UDP + beta-D-Gal-(1->3)-alpha-D-GalNAc-(1->3)-alpha-D-GalNAc-PP-Und. UDP-alpha-D-galactose:alpha-D-GalNAc-(1->3)-alpha-D-GalNAc-diphospho-ditrans,octacis-undecaprenol beta-1,3-galactosyltransferase (EC 2.4.1.122), no gene assigned.
- GDP-L-fucose + beta-D-Gal-(1->3)-alpha-D-GalNAc-(1->3)-alpha-D-GalNAc-PP-Und <-> GDP + alpha-L-Fuc-(1->2)-beta-D-Gal-(1->3)-alpha-D-GalNAc-(1->3)-alpha-D-GalNAc-PP-Und. GDP-beta-L-fucose:beta-D-Gal-(1->3)-alpha-D-GalNAc-(1->3)-alpha-D-GalNAc-diphospho-ditrans,octacis-undecaprenol alpha-1,2-fucosyltransferase (EC 2.4.1.308), no gene assigned.
- UDP-galactose + alpha-L-Fuc-(1->2)-beta-D-Gal-(1->3)-alpha-D-GalNAc-(1->3)-alpha-D-GalNAc-PP-Und <-> UDP + alpha-D-Gal-(1->3)-(alpha-L-Fuc-(1->2))-beta-D-Gal-(1->3)-alpha-D-GalNAc-(1->3)-alpha-D-GalNAc-diphospho-ditrans,octacis-undecaprenol. UDP-alpha-D-galactose:alpha-L-Fuc-(1->2)-beta-D-Gal-(1->3)-alpha-D-GalNAc-(1->3)-alpha-D-GalNAc-diphospho-ditrans,octacis-undecaprenol alpha-1,3-galactosyltransferase (EC 2.4.1.309), no gene assigned.
- Undecaprenyl diphospho N-acetyl-glucosamine <-> 2-acetamido-2-deoxy-1-O-{[({[(2Z,6Z,10Z,14Z,18Z,22Z,26Z,30Z,34E,38E)-3,7,11,15,19,23,27,31,35,39,43-undecamethyltetratetraconta-2,6,10,14,18,22,26,30,34,38,42-undecaen-1-yl]oxy}phosphinato)oxy]phosphinato}-alpha-D-galactopyranose. N-acetyl-alpha-D-glucosaminyl-diphospho-ditrans,octacis-undecaprenol 4-epimerase (EC 5.1.3.26), no gene assigned.
- UDP-N-acetyl-D-galactosamine + 2,4-diacetamido-2,4,6-trideoxy-1-O-{[({[(2Z,6Z,10Z,14Z,18Z,22Z,26Z,30E,34E,38E)-3,7,11,15,19,23,27,31,35,39,43-undecamethyltetratetraconta-2,6,10,14,18,22,26,30,34,38,42-undecaen-1-yl]oxy}phosphinato)oxy]phosphinato}-alpha-D-glucopyranose <-> UDP + 2,4-diacetamido-3-O-(2-acetamido-2-deoxy-alpha-D-galactopyranosyl)-2,4,6-trideoxy-1-O-{[({[(2Z,6Z,10Z,14Z,18Z,22Z,26Z,30E,34E,38E)-3,7,11,15,19,23,27,31,35,39,43-undecamethyltetratetraconta-2,6,10,14,18,22,26,30,34,38,42-undecaen-1-yl]oxy}phosphinato)oxy]phosphinato}-alpha-D-glucopyranose. UDP-N-acetyl-alpha-D-galactosamine:N,N'-diacetyl-alpha-D-bacillosaminyl-diphospho-tritrans,heptacis-undecaprenol 3-alpha-N-acetyl-D-galactosaminyltransferase (EC 2.4.1.290), no gene assigned.
- dTDP-rhamnose + N-Acetyl-alpha-D-glucosaminyl-diphospho-trans,octacis-decaprenol <-> dTDP + alpha-L-Rhamnopyranosyl-(1->3)-N-acetyl-alpha-D-glucosaminyl-diphospho-trans,octacis-decaprenol. dTDP-6-deoxy-beta-L-mannose:N-acetyl-alpha-D-glucosaminyl-diphospho-trans,octacis-decaprenol 3-alpha-L-rhamnosyltransferase (EC 2.4.1.289), no gene assigned.
- dTDP-rhamnose + alpha-D-Galactosyl-diphosphoundecaprenol <-> dTDP + alpha-L-Rhamnosyl-(1->3)-alpha-D-galactosyl-diphosphoundecaprenol. dTDP-L-rhamnose:alpha-D-galactosyl-diphosphoundecaprenol L-rhamnosyltransferase (EC 2.4.1.-), no gene assigned.
- dTDP-4-acetamido-4,6-dideoxy-D-galactose + 2-acetamido-2-deoxy-beta-D-mannopyranuronosyl-(1->4)-2-acetamido-2-deoxy-1-O-{[({[(2Z,6Z,10Z,14Z,18Z,22Z,26Z,30Z,34E,38E)-3,7,11,15,19,23,27,31,35,39,43-undecamethyltetratetraconta-2,6,10,14,18,22,26,30,34,38,42-undecaen-1-yl]oxy}phosphinato)oxy]phosphinato}-alpha-D-glucopyranose <-> dTDP + 4-Acetamido-4,6-dideoxy-alpha-D-galactosyl-(1->4)-N-acetyl-beta-D-mannosaminuronosyl-(1->4)-N-acetyl-alpha-D-glucosaminyl-diphospho-ditrans,octacis-undecaprenol. dTDP-4-acetamido-4,6-dideoxy-alpha-D-galactose:lipid II 4-acetamido-4,6-dideoxy-D-galactosyltransferase (EC 2.4.1.325), no gene assigned.
- dTDP-L-epivancosamine + Desvancosaminyl-vancomycin <-> dTDP + Chloroorienticin B. dTDP-L-4-epi-vancosamine:desvancosaminyl-vancomycin vancosaminyltransferase (EC 2.4.1.311), no gene assigned.
- dTDP-L-vancosamine + Desvancosaminyl-vancomycin <-> dTDP + Vancomycin. dTDP-beta-L-vancomycin:desvancosaminyl-vancomycin beta-L-vancosaminetransferase (EC 2.4.1.322), no gene assigned.
- dTDP-rhamnose + G13157 <-> dTDP + G13156. dTDP-beta-L-rhamnose:alpha-D-galactosyl-diphospho-ditrans,octacis-undecaprenol 3-alpha-rhamnosyltransferase (configuration-inverting) (EC 2.4.1.377), no gene assigned.
- dTDP-rhamnose + G13160 <-> dTDP + G13154. dTDP-beta-L-rhamnose:alpha-D-mannopyranosyl-(1->2)-alpha-D-mannopyranosyl-(1->3)-alpha-D-galactopyranosyl-diphospho-ditrans,octacis-undecaprenol 2III-alpha-rhamnosyltransferase (configuration inverting) (EC 2.4.1.381), no gene assigned.
- GDP-mannose + G13156 <-> GDP + G13158. GDP-alpha-D-mannose:alpha-L-rhamnopyranosyl-(1->3)-alpha-D-galactopyranosyl-diphospho-ditrans,octacis-undecaprenol 4II-alpha-rhamnosyltransferase (configuration-retaining) (EC 2.4.1.378), no gene assigned.
- GDP-mannose + G13156 <-> GDP + G13162. GDP-alpha-D-mannose:alpha-L-rhamnopyranosyl-(1->3)-alpha-D-galactopyranosyl-diphospho-ditrans,octacis-undecaprenol 4II-beta-mannosyltransferase (configuration inverting) (EC 2.4.1.383), no gene assigned.
- Undecaprenyl diphospho N-acetyl-glucosamine + UDP-N-acetyl-D-mannosaminouronate <-> UDP + 2-acetamido-2-deoxy-beta-D-mannopyranuronosyl-(1->4)-2-acetamido-2-deoxy-1-O-{[({[(2Z,6Z,10Z,14Z,18Z,22Z,26Z,30Z,34E,38E)-3,7,11,15,19,23,27,31,35,39,43-undecamethyltetratetraconta-2,6,10,14,18,22,26,30,34,38,42-undecaen-1-yl]oxy}phosphinato)oxy]phosphinato}-alpha-D-glucopyranose. UDP-N-acetyl-alpha-D-mannosaminouronate:lipid I N-acetyl-alpha-D-mannosaminouronosyltransferase (EC 2.4.1.180), no gene assigned.
- UDP-N-acetyl-D-mannosamine + Undecaprenyl diphospho N-acetyl-glucosamine <-> UDP + N-Acetyl-beta-D-mannosaminyl-1,4-N-acetyl-D- glucosaminyldiphosphoundecaprenol. UDP-N-acetyl-alpha-D-mannosamine:N-acetyl-alpha-D-glucosaminyldiphospho-ditrans,octacis-undecaprenol 4-beta-N-acetylmannosaminyltransferase (configuration-inverting) (EC 2.4.1.187), no gene assigned.
- CDPglycerol + N-Acetyl-beta-D-mannosaminyl-1,4-N-acetyl-D- glucosaminyldiphosphoundecaprenol <-> CMP + C21464. CDP-glycerol:N-acetyl-beta-D-mannosaminyl-(1->4)-N-acetyl-alpha-D-glucosaminyl-diphospho-ditrans,octacis-undecaprenol glycerophosphotransferase (EC 2.7.8.44), no gene assigned.
- CDPglycerol + C21464 <-> CMP + C21502. CDP-glycerol:4-O-[(2R)-1-glycerophospho]-N-acetyl-beta-D-mannosaminyl-(1->4)-N-acetyl-alpha-D-glucosaminyl-diphospho-ditrans,octacis-undecaprenol glycerophosphotransferase (EC 2.7.8.45), no gene assigned.
- C21502 + n C00789 <-> C21508 + n C00055. CDP-ribitol:4-O-di[(2R)-1-glycerophospho]-N-acetyl-beta-D-mannosaminyl-(1->4)-N-acetyl-alpha-D-glucosaminyl-diphospho-ditrans,octacis-undecaprenol ribitolphosphotransferase (EC 2.7.8.14), no gene assigned. With undefined stoichiometry reaction
- C21508 + n C00043 <-> C21849 + n C00015. UDP-N-acetyl-alpha-D-glucosamine:4-O-(D-ribitylphospho)n-di[(2R)-1-glycerophospho]-N-acetyl-beta-D-mannosaminyl-(1->4)-N-acetyl-alpha-D-glucosaminyl-diphospho-ditrans,octacis-undecaprenol beta-N-acetyl-D-glucosaminyltransferase (configuration-inverting) (EC 2.4.1.355), no gene assigned. With undefined stoichiometry reaction
- C21504 + n C00029 <-> C21869 + n C00015. UDP-alpha-D-glucose:4-O-[(1-D-ribitylphospho)n-(1-D-ribitylphospho)-(2R)-1-glycerophospho]-N-acetyl-beta-D-mannosaminyl-(1->4)-N-acetyl-alpha-D-glucosaminyl-diphospho-ditrans,octacis-undecaprenol beta-D-glucosyltransferase (configuration-inverting) (EC 2.4.1.53), no gene assigned. With undefined stoichiometry reaction
- C21508 + n C00043 <-> C21870 + n C00015. UDP-N-acetyl-alpha-D-glucosamine:4-O-(D-ribitylphospho)n-di[(2R)-1-glycerophospho]-N-acetyl-beta-D-mannosaminyl-(1->4)-N-acetyl-alpha-D-glucosaminyl-diphospho-ditrans,octacis-undecaprenol alpha-N-acetyl-D-glucosaminyltransferase (configuration-retaining) (EC 2.4.1.70), no gene assigned. With undefined stoichiometry reaction
- C22411 + n C00029 <-> C22412 + n C00015. R12807 (EC 2.4.1.52), no gene assigned. With undefined stoichiometry reaction
- C21503 + n C00789 <-> C21504 + n C00055. CDP-ribitol:4-O-[1-D-ribitylphospho-(2R)-1-glycerophospho]-N-acetyl-beta-D-mannosaminyl-(1->4)-N-acetyl-alpha-D-glucosaminyl-diphospho-ditrans,octacis-undecaprenol ribitolphosphotransferase (EC 2.7.8.47), no gene assigned. With undefined stoichiometry reaction
- C21464 + n C00513 <-> C22411 + n C00055. CDP-glycerol:4-O-[(2R)-1-glycerophospho]-N-acetyl-beta-D-mannosaminyl-(1->4)-N-acetyl-alpha-D-glucosaminyl-diphospho-ditrans,octacis-undecaprenol glycerophosphotransferase (EC 2.7.8.12), no gene assigned. With undefined stoichiometry reaction
- CDP-ribitol + C21464 <-> CMP + C21503. CDP-ribitol:4-O-[(2R)-1-glycerophospho]-N-acetyl-beta-D-mannosaminyl-(1->4)-N-acetyl-alpha-D-glucosaminyl-diphospho-ditrans,octacis-undecaprenol ribitylphosphotransferase (EC 2.7.8.46), no gene assigned.
- UDP-glucose + Undecaprenyl diphospho N-acetyl-glucosamine <-> UDP + beta-D-Glucosyl-1,4-N-acetyl-D-glucosaminyldiphosphoundecaprenol. rxn04130 (EC 2.4.1.188), no gene assigned.
- Undecaprenyl diphospho N-acetyl-glucosamine + UDP-glucose <-> beta-D-Glucosyl-1,4-N-acetyl-D-glucosaminyldiphosphoundecaprenol + UDP. rxn04130 (EC 2.4.1.188), no gene assigned.
- UDP-galactose + Undecaprenyl diphospho N-acetyl-glucosamine <-> UDP + 2-acetamido-2-deoxy-3-O-beta-D-galactopyranosyl-1-O-{[({[(2Z,6Z,10Z,14Z,18Z,22Z,26Z,30Z,34E,38E)-3,7,11,15,19,23,27,31,35,39,43-undecamethyltetratetraconta-2,6,10,14,18,22,26,30,34,38,42-undecaen-1-yl]oxy}phosphinato)oxy]phosphinato}-alpha-D-glucopyranose. UDP-alpha-D-galactose:N-acetyl-alpha-D-glucosaminyl-diphospho-ditrans,octacis-undecaprenol 3-beta-galactosyltransferase (EC 2.4.1.303), no gene assigned.
- UDP-galactose + Undecaprenyl diphospho N-acetyl-glucosamine <-> UDP + 2-acetamido-2-deoxy-4-O-beta-D-galactopyranosyl-1-O-{[({[(2Z,6Z,10Z,14Z,18Z,22Z,26Z,30Z,34E,38E)-3,7,11,15,19,23,27,31,35,39,43-undecamethyltetratetraconta-2,6,10,14,18,22,26,30,34,38,42-undecaen-1-yl]oxy}phosphinato)oxy]phosphinato}-alpha-D-glucopyranose. UDP-alpha-D-galactose:N-acetyl-alpha-D-glucosaminyl-diphospho-ditrans,octacis-undecaprenol beta-1,4-galactosyltransferase (EC 2.4.1.304), no gene assigned.
- UDP-glucose + Undecaprenyl diphospho N-acetyl-glucosamine <-> UDP + 2-acetamido-2-deoxy-3-O-beta-D-glucoopyranosyl-1-O-{[({[(2Z,6Z,10Z,14Z,18Z,22Z,26Z,30Z,34E,38E)-3,7,11,15,19,23,27,31,35,39,43-undecamethyltetratetraconta-2,6,10,14,18,22,26,30,34,38,42-undecaen-1-yl]oxy}phosphinato)oxy]phosphinato}-alpha-D-glucopyranose. UDP-alpha-D-glucose:N-acetyl-alpha-D-glucosaminyl-diphospho-ditrans,octacis-undecaprenol beta-1,3-glucosyltransferase (EC 2.4.1.305), no gene assigned.
- UDP-galactose + Undecaprenyl diphospho N-acetyl-glucosamine <-> UDP + C21493. UDP-alpha-D-galactose:N-acetyl-alpha-D-glucosaminyl-diphospho-ditrans,octacis-undecaprenol 3-alpha-galactosyltransferase (configuration-retaining) (EC 2.4.1.343), no gene assigned.
- UTP + beta-L-Aldose 1-phosphate <-> PPi + UDP-sugar. UTP:monosaccharide-1-phosphate uridylyltransferase (EC 2.7.7.64), no gene assigned.
- ADP + beta-L-Aldose 1-phosphate <-> Phosphate + ADP-aldose. ADP:alpha-D-aldose-1-phosphate adenylyltransferase (EC 2.7.7.36), no gene assigned. General reaction
- NTP + beta-L-Aldose 1-phosphate <-> PPi + NDP-hexose. NTP:hexose-1-phosphate nucleotidyltransferase (EC 2.7.7.28), no gene assigned. General reaction
- H2O + ADP-sugar <-> AMP + beta-L-Aldose 1-phosphate. ADP-sugar sugarphosphohydrolase (EC 3.6.1.21), no gene assigned. General reaction
- UDP-N-acetylglucosamine + N-Acetyl-D-glucosaminyldiphosphodolichol <-> UDP + Chitobiosyldiphosphodolichol. UDP-N-acetyl-D-glucosamine:N-acetyl-D-glucosaminyl diphosphodolichol N-acetyl-D-glucosaminyltransferase (EC 2.4.1.141), no gene assigned.
- Dolichyl phosphate + UDP-xylose <-> UDP + Dolichyl D-xylosyl phosphate. UDP-D-xylose:dolichyl-phosphate D-xylosyltrtansferase (EC 2.4.2.32), no gene assigned.
- Dolichyl D-xylosyl phosphate + Protein serine <-> Dolichyl phosphate + D-Xylosylprotein. dolichyl-D-xylosyl-phosphate:protein D-xylosyltransferase (EC 2.4.2.33), no gene assigned.
- Protein serine + Dolichyl phosphate D-mannose <-> Dolichyl phosphate + O-D-Mannosylprotein. dolichyl-beta-D-mannosyl-phosphate:protein-serine O-D-mannosyltransferase (EC 2.4.1.109), no gene assigned.
- H2O + Oligosaccharide-PP-Dol <-> Dolichyl phosphate + Oligosaccharide phosphate. oligosaccharide-diphosphodolichol phosphodolichohydrolase (EC 3.6.1.44), no gene assigned.
- Dolichyl phosphate D-mannose + [Protein]-L-threonine <-> Dolichyl phosphate + 3-O-(alpha-D-Mannosyl)-L-threonyl-[protein]. dolichyl-beta-D-mannosyl-phosphate:protein-threonine O-D-mannosyltransferase (EC 2.4.1.109), no gene assigned.
- UDP-N-acetylglucosamine + 3-O-(alpha-D-Mannosyl)-L-threonyl-[protein] <-> UDP + 3-O-(N-acetyl-beta-D-glucosaminyl-(1->4)-alpha-D-mannosyl)-L-threonyl-[protein]. UDP-N-acetyl-alpha-D-glucosamine:alpha-D-mannosyl-threonyl-[protein] 4-beta-N-acetyl-D-glucosaminyltransferase (EC 2.4.1.312), no gene assigned.
- UDP-N-acetyl-D-galactosamine + 3-O-(N-acetyl-beta-D-glucosaminyl-(1->4)-alpha-D-mannosyl)-L-threonyl-[protein] <-> UDP + 3-O-[N-Acetyl-beta-D-galactosaminyl-(1->3)-N-acetyl-beta-D-glucosaminyl-(1->4)-alpha-D-mannosyl]-L-threonyl-[protein]. UDP-N-acetyl-alpha-D-galactosamine:N-acetyl-beta-D-glucosaminyl-(1->4)-alpha-D-mannosyl-threonyl-[protein] 3-beta-N-acetyl-D-galactosaminyltransferase (EC 2.4.1.313), no gene assigned.
- ATP + 3-O-[N-Acetyl-beta-D-galactosaminyl-(1->3)-N-acetyl-beta-D-glucosaminyl-(1->4)-alpha-D-mannosyl]-L-threonyl-[protein] <-> ADP + C21366. ATP:3-O-[N-acetyl-beta-D-galactosaminyl-(1->3)-N-acetyl-beta-D-glucosaminyl-(1->4)-alpha-D-mannosyl]-L-threonyl-[protein] 6-phosphotransferase (EC 2.7.1.183), no gene assigned.
- dATP + D-Mannose <-> dADP + D-mannose-6-phosphate. dATP:D-mannose 6-phosphotransferase (EC 2.7.1.1), no gene assigned.
- dATP + GLUM <-> dADP + D-Glucosamine phosphate. dATP:D-glucosamine 6-phosphotransferase (EC 2.7.1.1), no gene assigned.
- dATP + Sorbitol <-> dADP + D-mannitol-1-phosphate. dATP:D-hexose 6-phosphotransferase (EC 2.7.1.1), no gene assigned.
- dATP + D-Hexose <-> dADP + D-Hexose 6-phosphate. dATP:D-hexose 6-phosphotransferase (EC 2.7.1.1), no gene assigned. General reaction
- ATP + D-Hexose <-> ADP + D-Hexose 6-phosphate. ATP:D-hexose 6-phosphotransferase (EC 2.7.1.1), no gene assigned. General reaction
- ITP + D-Hexose <-> IDP + D-Hexose 6-phosphate. ITP:D-hexose 6-phosphotransferase (EC 2.7.1.1), no gene assigned. General reaction
- ITP + GLUM <-> IDP + D-Glucosamine phosphate. ITP:D-glucosamine 6-phosphotransferase (EC 2.7.1.1), no gene assigned.
- CoA + ITP + Itaconate <-> Phosphate + IDP + Itaconyl-CoA. itaconate:CoA ligase (IDP-forming) (EC 6.2.1.4), no gene assigned.
- ITP + Sorbitol <-> IDP + D-mannitol-1-phosphate. ITP:D-hexose 6-phosphotransferase (EC 2.7.1.1), no gene assigned.
- ATP + Sorbitol <-> ADP + D-mannitol-1-phosphate. ATP:D-hexose 6-phosphotransferase (EC 2.7.1.1), no gene assigned.
- H2O + D-mannitol-1-phosphate <-> Phosphate + Sorbitol. sorbitol-6-phosphate phosphohydrolase (EC 3.1.3.50), no gene assigned.
- CoA + GTP + Itaconate <-> Phosphate + GDP + Itaconyl-CoA. itaconate:CoA ligase (GDP-forming) (EC 6.2.1.4), no gene assigned.
- Citramalyl-CoA <-> H2O + Itaconyl-CoA. citramalyl-CoA hydro-lyase (EC 4.2.1.56), no gene assigned.
- ADP + GLUM <-> AMP + D-Glucosamine phosphate. ADP:D-glucosamine 6-phosphotransferase (EC 2.7.1.147), no gene assigned.
- NADP + 1-O-phosphonato-D-mannitol <-> NADPH + H+ + D-mannose-6-phosphate. D-mannitol-1-phosphate:NADP+ 6-oxidoreductase (EC 1.1.1.224), no gene assigned.
- D-mannose-6-phosphate <-> Phosphate + C23031. D-mannose-6-phosphate phosphate-lyase (2-deoxy-4-epi-scyllo-inosose-forming) (EC 4.2.3.230), no gene assigned.
- O2 + D-Mannitol <-> H2O2 + D-Mannose. mannitol:oxygen oxidoreductase (cyclizing) (EC 1.1.3.40), no gene assigned.
- H2O + (Man)1(*)2 <-> D-Mannose + (Man)1(*)2. R06150 (EC 3.2.1.77, 3.2.1.137), no gene assigned.
- H2O + (Man)1(*)2 <-> D-Mannose + (Man)1(*)2. R06151 (EC 3.2.1.77), no gene assigned.
- NAD + D-Mannitol <-> NADH + H+ + D-Mannose. mannitol:NAD+ 1-oxidoreductase (EC 1.1.1.255), no gene assigned.
- H2O + (GlcNAc)1(Man)3 <-> D-Mannose + (GlcNAc)1(Man)2. R08717 (EC 3.2.1.24), no gene assigned.
- H2O + (GlcNAc)1(Man)2 <-> D-Mannose + (GlcNAc)1(Man)1. R08718_c (EC 3.2.1.24), no gene assigned.
- H2O + Mannobiose <-> 2 D-Mannose. alpha-1,6-mannobiose alpha-D-mannohydrolase (EC 3.2.1.163), no gene assigned.
- Phosphate + C21336 <-> D-Mannose + D-Mannose1-phosphate. beta-D-mannopyranosyl-(1->2)-D-mannopyranose:phosphate alpha-D-mannosyltransferase (EC 2.4.1.339), no gene assigned.
- H2O + G00374 <-> D-Mannose + G00272. Man9GlcNAc2-[protein]2-alpha-mannohydrolase (configuration-inverting) (EC 3.2.1.209), no gene assigned.
- H2O + G10509(n+1) <-> D-Mannose + (Man)1(*)2 [nucleus]. R06149 (EC 3.2.1.137), no gene assigned. With undefined stoichiometry reaction
- H2O + G10532(n+1) <-> D-Mannose + (Man)1(*)2 [nucleus]. R06207 (EC 3.2.1.25), no gene assigned. With undefined stoichiometry reaction
- GDP-mannose + (Man)1(*)2 [nucleus] <-> GDP + G10532(n+1). R06213 (EC 2.4.1.-), no gene assigned. With undefined stoichiometry reaction
- Phosphate + C20887 <-> N-Acetyl-D-glucosamine + D-Mannose1-phosphate. 4-O-beta-D-mannopyranosyl-N-acetyl-D-glucosamine:phosphate alpha-D-mannosyltransferase (EC 2.4.1.320), no gene assigned.
- Phosphate + Lacto-N-biose <-> N-Acetyl-D-glucosamine + D-Galactose 1-phosphate. beta-D-galactopyranosyl-(1->3)-N-acetyl-D-hexosamine:phosphate galactosyltransferase (EC 2.4.1.211), no gene assigned.
- H2O + Chitin <-> 2 N-Acetyl-D-glucosamine. R06141 (EC 3.2.1.52), no gene assigned.
- H2O + [Protein]-3-O-(N-acetyl-D-glucosaminyl)-L-serine <-> N-Acetyl-D-glucosamine + Protein serine. [protein]-3-O-(N-acetyl-D-glucosaminyl)-L-serine N-acetylglucosaminyl hydrolase (EC 3.2.1.169), no gene assigned.
- H2O + [Protein]-3-O-(N-acetyl-D-glucosaminyl)-L-threonine <-> N-Acetyl-D-glucosamine + [Protein]-L-threonine. [protein]-3-O-(N-acetyl-D-glucosaminyl)-L-threonine N-acetylglucosaminyl hydrolase (EC 3.2.1.169), no gene assigned.
- H2O + (GlcNAc)4(LFuc)1(Man)3(Xyl)1(Asn)1 <-> N-Acetyl-D-glucosamine + G10665. R11316 (EC 3.2.1.52), no gene assigned.
- O2 + N-Acetyl-D-glucosamine <-> H2O2 + C22488. R12973 (EC 1.1.3.29), no gene assigned.
- H2O + G10483(n+1) <-> N-Acetyl-D-glucosamine + Chitin [nucleus]. R06081 (EC 3.2.1.14), no gene assigned. With undefined stoichiometry reaction
- UDP-N-acetylglucosamine + Chitin [nucleus] <-> UDP + G10483(n+1). UDP-N-acetyl-D-glucosamine:chitin 4-beta-N-acetylglucosaminyl-transferase (EC 2.4.1.16), no gene assigned. With undefined stoichiometry reaction
- H2O + G10483(n+2) <-> Chitobiose + Chitin [nucleus]. R06082 (EC 3.2.1.14), no gene assigned. With undefined stoichiometry reaction
- UDP-N-acetylglucosamine + [Protein]-L-threonine <-> UDP + [Protein]-3-O-(N-acetyl-D-glucosaminyl)-L-threonine. UDP-N-acetyl-D-glucosamine:protein-O-beta-N-acetyl-D-glucosaminyl transferase (EC 2.4.1.255), no gene assigned.
- FAD + [Protein]-L-threonine <-> AMP + [Protein]-FMN-L-Threonine. FAD:protein riboflavin-5'-phosphate transferase (EC 2.7.1.180), no gene assigned.
- ATP + [Protein]-L-threonine <-> ADP + C22693. ATP:[protein]-L-threonine O-phosphotransferase (EC 2.7.11.35, 2.7.11.38, 2.7.11.39), no gene assigned.
- Protein L-cysteine + [Protein]-L-threonine <-> H2O + C22955. [protein]-(methyl)lanthionine hydrolase (EC 3.13.2.4), no gene assigned.
- Protein L-cysteine + C22956 <-> C22955. R13370 (EC 3.13.2.4), no gene assigned.
- [Protein]-L-threonine <-> H2O + C22956. R13369 (EC 3.13.2.4), no gene assigned.
- H2O + D-Galactosyl-3-(N-acetyl-beta-D-galactosaminyl)-L-serine <-> Protein serine + beta-D-Galactopyranosyl-(1->3)-N-acetyl-D-galactosamine. peptide-D-galactosyl-N-acetyl-alpha-D-galactosaminyl-L-serine D-galactosyl-N-acetyl-galactosaminohydrolase (EC 3.2.1.97), no gene assigned.
- H2O + D-Galactosyl-3-(N-acetyl-beta-D-galactosaminyl)-L-serine <-> Protein serine + (Gal)1(GalNAc)1. R06140 (EC 3.2.1.97), no gene assigned.
- UDP-N-acetylglucosamine + Protein serine <-> UDP + [Protein]-3-O-(N-acetyl-D-glucosaminyl)-L-serine. UDP-N-acetyl-D-glucosamine:protein-O-beta-N-acetyl-D-glucosaminyl transferase (EC 2.4.1.255), no gene assigned.
- ATP + Protein serine <-> ADP + C22692. ATP:[protein]-L-serine O-phosphotransferase (EC 2.7.11.35, 2.7.11.38, 2.7.11.39), no gene assigned.
- Protein serine + Protein L-cysteine <-> H2O + C22954. [protein]-lanthionine hydrolase (EC 3.13.2.4), no gene assigned.
- Protein L-cysteine + C21861 <-> C22954. R13367 (EC 3.13.2.4), no gene assigned.
- Protein serine <-> H2O + C21861. R13366 (EC 3.13.2.4), no gene assigned.
- C21880 <-> C21861 + C21878. R12061 (EC 4.4.1.37), no gene assigned.
- ATP + Protein L-cysteine + C21851 <-> PPi + AMP + C21861 + C21878. [LarE]-S-[5-carboxy-1-(5-O-phosphono-beta-D-ribofuranosyl)pyridin-1-ium-3-carbonyl]-L-cysteine pyridin-1-ium-3-carboxylate-5-thiocarboxylate-mononucleotide-lyase (ATP-consuming) (EC 4.4.1.37), no gene assigned.
- C21881 <-> C21767 + C21861. R12065 (EC 4.4.1.37), no gene assigned.
- C21769 <-> Ni2+ + C21767. Ni(II)-pyridinium-3,5-bisthiocarboxylate-mononucleotide nickel-lyase (pyridinium-3,5-bisthiocarboxylate-mononucleotide forming) (EC 4.99.1.12), no gene assigned.
- ATP + Protein L-cysteine + C21878 <-> PPi + AMP + C21851 + C21861. [LarE]-S-[1-(5-O-phosphono-beta-D-ribofuranosyl)-5-(sulfanylcarbonyl)pyridin-1-ium-3-carbonyl]-L-cysteine pyridin-1-ium-3,5-dicarbothioate-mononucleotide-lyase (ATP-consuming) (EC 4.4.1.37), no gene assigned.
- H2CO3 + Deamido-NAD <-> AMP + C21851. deamido-NAD+:hydrogencarbonate nicotinate-beta-D-ribonucleotidyltransferase (EC 2.5.1.143), no gene assigned.
- ATP + C21851 <-> PPi + C21877. R12059 (EC 4.4.1.37, 4.4.1.45), no gene assigned.
- Protein L-cysteine + C21877 <-> AMP + C21880. R12060 (EC 4.4.1.37), no gene assigned.
- ATP + C21878 <-> PPi + C21879. R12063 (EC 4.4.1.37, 4.4.1.45), no gene assigned.
- Protein L-cysteine + C21879 <-> AMP + C21881. R12064 (EC 4.4.1.37), no gene assigned.
- D-Galactose 1-phosphate + TTP <-> PPi + dTDP-galactose. dTTP:alpha-D-galactose-1-phosphate thymidylyltransferase (EC 2.7.7.32), no gene assigned.
- dTDPglucose <-> dTDP-galactose. dTDPglucose 4-epimerase (EC 5.1.3.2), no gene assigned.
- H2O + 2 NAD + dTDP-galactose <-> 2 NADH + 2 H+ + dTDP-D-galacturonate. dTDP-D-galactose:NAD+ 6-oxidoreductase (EC 1.1.1.186), no gene assigned.
- H2O + 2 NADP + dTDP-galactose <-> 2 NADPH + 2 H+ + dTDP-D-galacturonate. dTDP-D-galactose:NADP+ 6-oxidoreductase (EC 1.1.1.186), no gene assigned.
- Phosphate + 4-O-beta-D-galactopyranosyl-L-rhamnopyranose <-> D-Galactose 1-phosphate + L-Rhamnose. beta-D-galactosyl-(1->4)-L-rhamnose:phosphate 1-alpha-D-galactosyltransferase (EC 2.4.1.247), no gene assigned.
- H2O + Quercitrin <-> Quercetin + L-Rhamnose. quercitrin 3-L-rhamnohydrolase (EC 3.2.1.40), no gene assigned.
- UDP-glucose + Quercetin <-> UDP + Quercetin 7-O-glucoside. UDP-glucose:flavonol 7-O-beta-D-glucosyltransferase (EC 2.4.1.237), no gene assigned.
- Phosphate + (Glc)1 (LRha)1 <-> L-Rhamnose + beta-D-Glucose 1-phosphate. 3-O-alpha-D-glucopyranosyl-L-rhamnopyranose:phosphate beta-D-glucosyltransferase (EC 2.4.1.282), no gene assigned.
- 2 H2O + Dioscin <-> 2 L-Rhamnose + (25R)-3beta-(beta-D-Glucopyranosyloxy)spirost-5-ene. 3-O-[alpha-L-Rha-(1->4)-[alpha-L-Rha-(1->2)]-beta-D-Glc]diosgenin (3-O-beta-D-Glc-diosgenin-forming) (EC 3.2.1.190), no gene assigned.
- C22899 <-> L-Rhamnose + C22712. alpha-L-rhamnosyl-(1->4)-D-glucuronate lyase (EC 4.2.2.28), no gene assigned.
- beta-D-Glucose 1-phosphate <-> beta-D-Glucose 6-phosphate. beta-D-glucose 1-phosphate 1,6-phosphomutase (EC 5.4.2.6), no gene assigned.
- Phosphate + C21335(n) [nucleus] <-> D-Mannose1-phosphate + C21335(n-1). (1->2)-beta-D-mannan:phosphate beta-D-mannosyltransferase (conformation-inverting) (EC 2.4.1.340), no gene assigned. With undefined stoichiometry reaction
- UDP-glucose + DIMBOA <-> UDP + DIMBOA glucoside. UDP-alpha-D-glucose:2,4-dihydroxy-7-methoxy-2H-1,4-benzoxazin-3(4H)-one 2-beta-D-glucosyltransferase (EC 2.4.1.202), no gene assigned.
- D-glucose-6-phosphate + ADPglucose <-> ADP + Trehalose 6-phosphate. ADP-alpha-D-glucose:D-glucose-6-phosphate 1-alpha-D-glucosyltransferase (configuration-retaining) (EC 2.4.1.347), no gene assigned.
- H2O + Cyclomaltodextrin <-> Amylose. R06160 (EC 3.2.1.54), no gene assigned.
- Amylose + n C00031 <-> n G00275. 1,4-alpha-D-glucan:1,4-alpha-D-glucan 4-alpha-D-glycosyltransferase (EC 2.4.1.25), no gene assigned. With undefined stoichiometry reaction
- H2O + CDPcholine <-> CMP + Phosphocholine. CDP-choline phosphohydrolase (EC 3.6.1.53), no gene assigned.
- DL-Glyceryl 1-phosphate + pendp <-> PPi + C22513. all-trans pentaprenyl diphosphate:sn-glycerol-1-phosphate pentaprenyltransferase (EC 2.5.1.155), no gene assigned.
- pendp + C22513 <-> PPi + C22514. all-trans-pentaprenyl diphosphate:sn-3-O-(pentaprenyl)glycerol 1-phosphate pentaprenyltransferase (EC 2.5.1.156), no gene assigned.
- Octopamine <-> NH3 + 4-Hydroxyphenylacetaldehyde. 1-(4-hydroxyphenyl)-2-aminoethanol hydro-lyase [deaminating; (4-hydroxyphenyl)acetaldehyde-forming]; (EC 4.2.1.87), no gene assigned.
- NADPH + H+ + 2 C15602 <-> NADP + 2 Semidione. NADPH2:quinone oxidoreductase (EC 1.6.5.5), no gene assigned.
- O2 + 4 Catechol <-> 2 H2O + 4 Semidione. benzenediol:oxygen oxidoreductase (EC 1.10.3.2), no gene assigned. General reaction
- CELB + C15602 <-> Cellobiose-1,5-lactone + Reduced quinone. cellobiose:quinone 1-oxidoreductase (EC 1.1.99.18), no gene assigned. General reaction
- O2 + CELB <-> H2O2 + Cellobiose-1,5-lactone. cellobiose:oxygen 1-oxidoreductase (EC 1.1.99.18), no gene assigned.
- Malonyl-acyl-carrierprotein- + Lauroyl-CoA <-> CoA + CO2 + 3-oxotetradecanoyl-acp. dodecanoyl-CoA:malonyl-[acyl-carrier protein] C-acyltransferase (EC 2.3.1.301), no gene assigned.
- NADPH + O2 + H+ + Methane <-> H2O + NADP + Methanol. methane,NADPH:oxygen oxidoreductase (hydroxylating) (EC 1.14.13.25), no gene assigned.
- H2O + Protein glutamate methyl ester <-> Methanol + Protein glutamate. protein-L-glutamate-O4-methyl-ester acylhydrolase (EC 3.1.1.61), no gene assigned.
- Methanol + Gallate <-> H2O + 3-O-Methylgallate. rxn02534, no gene assigned.
- H2O + Methyl (2E,6E)-(10R,11S)-10,11-epoxy-3,7,11-trimethyltrideca-2,6-dienoate <-> Methanol + (2E,6E)-10,11-Epoxy-3,7,11-trimethyltridecadienoic acid. methyl-(2E,6E)-(10R,11S)-10,11-epoxy-3,7,11-trimethyl-trideca-2,6-dienoate acylhydrolase (EC 3.1.1.59), no gene assigned.